One subsystem of Microcystis_aeruginosa_PCC_9443_net_KBase_model (jackmeersman/ComputationalBiologyResearch), a genome-scale metabolic model of Microcystis aeruginosa PCC 9443: 7 reactions and 6 genes.
The model file names no subsystems; reactions are grouped by the subsystem or pathway that their identifiers have in BiGG, VMH, KEGG or MetaCyc, so a group may be only a fragment of its pathway.

reaction | equation | compartment | EC | gene rule | PMID
LL-2,6-Diaminoheptanedioate 2-epimerase | LL-2,6-Diaminopimelate <-> meso-2,6-Diaminopimelate | cytosol_0 | 5.1.1.7 | kb|g.24952.CDS.2350 | -
UDP N acetylmuramoyl L alanyl D glutamate L meso 2 6 diaminoheptanedioate gamma ligase ADP forming | ATP + meso-2,6-Diaminopimelate + UDP-N-acetylmuramoyl-L-alanyl-D-glutamate -> ADP + Phosphate + H+ + UDP-N-acetylmuramoyl-L-alanyl-D-gamma-glutamyl-meso-2-6-diaminopimelate | cytosol_0 | 6.3.2.13 | kb|g.24952.CDS.3249 | -
UDP N acetylmuramoyl L alanyl D glutamyl meso 2 6 diaminoheptanedioate D alanyl D alanine ligaseADP forming | ATP + Ala-Ala + UDP-N-acetylmuramoyl-L-alanyl-D-gamma-glutamyl-meso-2-6-diaminopimelate -> ADP + Phosphate + H+ + UDP-N-acetylmuramoyl-L-alanyl-D-glutamyl-6-carboxy-L-lysyl-D-alanyl- D-alanine | cytosol_0 | 6.3.2.10, 6.3.2.15 | kb|g.24952.CDS.2281 | -
meso 2 6 diaminoheptanedioate carboxy lyase L lysine forming | H+ + meso-2,6-Diaminopimelate -> CO2 + L-Lysine | cytosol_0 | 4.1.1.20 | kb|g.24952.CDS.1178 | -
rxn03012 | L-2-Amino-6-oxopimelate -> H2O + H+ + tetrahydrodipicolinate | cytosol_0 | 3.5.99.- | unknown gene | -
Acetyl-CoA:L-2,3,4,5-tetrahydrodipicolinate N2-acetyltransferase | H2O + Acetyl-CoA + tetrahydrodipicolinate <-> CoA + L-2-Acetamido-6-oxopimelate | cytosol_0 | 2.3.1.89 | kb|g.24952.CDS.908 | -
LL-2,6-diaminoheptanedioate:2-oxoglutarate aminotransferase | 2-Oxoglutarate + LL-2,6-Diaminopimelate -> H2O + L-Glutamate + H+ + tetrahydrodipicolinate | cytosol_0 | 2.6.1.83 | kb|g.24952.CDS.3109 | -

Subsystem: Lysine biosynthesis